A KEGG organism pathway
Organism: Acinetobacter baumannii ACICU (Prokaryotes > Bacteria > other Gammaproteobacteria > Acinetobacter)
The steps and any description are KEGG's general ones. This genome's genes are matched to them by orthology.

[Reaction sequence 1 (genes listed for only part of it)]
1) Chorismate <=> 4-Hydroxybenzoate. 4-Hydroxybenzoate + Pyruvate <=> Chorismate (R01302, EC 4.1.3.40). Catalysed by chorismate lyase: ACICU_02549.
2) 4-Hydroxybenzoate + all-trans-Polyprenyl diphosphate => 4-Hydroxy-3-polyprenylbenzoate. all-trans-Polyprenyl diphosphate + 4-Hydroxybenzoate <=> 4-Hydroxy-3-polyprenylbenzoate + Diphosphate (R05000, EC 2.5.1.39). Catalysed by 4-hydroxybenzoate polyprenyltransferase: ACICU_02548.
3) 4-Hydroxy-3-polyprenylbenzoate => 2-Polyprenylphenol. Reaction R04985. No gene is listed for this step.
4) 2-Polyprenylphenol => 2-Polyprenyl-6-hydroxyphenol. 2-Polyprenylphenol + NADPH + H+ + Oxygen <=> 2-Polyprenyl-6-hydroxyphenol + NADP+ + H2O (R08768, EC 1.14.13.240). Catalysed by 2-polyprenylphenol 6-hydroxylase: ACICU_01081.
5) 2-Polyprenyl-6-hydroxyphenol => 2-Polyprenyl-6-methoxyphenol. 2-Polyprenyl-6-hydroxyphenol + S-Adenosyl-L-methionine <=> 2-Polyprenyl-6-methoxyphenol + S-Adenosyl-L-homocysteine (R08769, EC 2.1.1.222). Catalysed by 2-polyprenyl-6-hydroxyphenyl methylase / 3-demethylubiquinone-9 3-methyltransferase: ACICU_00057.
6) 2-Polyprenyl-6-methoxyphenol => 2-Methoxy-6-all-trans-polyprenyl-1,4-benzoquinol. 2-Polyprenyl-6-methoxyphenol + Oxygen <=> 2-Methoxy-6-all-trans-polyprenyl-1,4-benzoquinol + H2O (R12658, EC 1.14.13.-). Catalysed by 2-octaprenyl-6-methoxyphenol hydroxylase: ACICU_01080.
7) 2-Methoxy-6-all-trans-polyprenyl-1,4-benzoquinol => 5-Methoxy-2-methyl-3-(all-trans-polyprenyl)benzene-1,4-diol. S-Adenosyl-L-methionine + 2-Methoxy-6-all-trans-polyprenyl-1,4-benzoquinol <=> S-Adenosyl-L-homocysteine + 5-Methoxy-2-methyl-3-(all-trans-polyprenyl)benzene-1,4-diol (R09737, EC 2.1.1.201). Catalysed by demethylmenaquinone methyltransferase / 2-methoxy-6-polyprenyl-1,4-benzoquinol methylase: ACICU_00364.
8) 5-Methoxy-2-methyl-3-(all-trans-polyprenyl)benzene-1,4-diol => 3-Demethylubiquinol. 5-Methoxy-2-methyl-3-(all-trans-polyprenyl)benzene-1,4-diol + Reduced acceptor + Oxygen <=> 3-Demethylubiquinol + Acceptor + H2O (R12067, EC 1.14.99.60). Catalysed by 3-demethoxyubiquinol 3-hydroxylase: ACICU_02334.
9) 3-Demethylubiquinol => Ubiquinol. S-Adenosyl-L-methionine + 3-Demethylubiquinol <=> S-Adenosyl-L-homocysteine + Ubiquinol (R12657, EC 2.1.1.64). Catalysed by 2-polyprenyl-6-hydroxyphenyl methylase / 3-demethylubiquinone-9 3-methyltransferase: ACICU_00057.

[Further reactions]
  Chorismate <=> Isochorismate (R01717, EC 5.4.4.2). Catalysed by isochorismate synthase: basJ (ACICU_02570).
  Demethylmenaquinol => Menaquinol. Demethylmenaquinol + S-Adenosyl-L-methionine <=> Menaquinol + S-Adenosyl-L-homocysteine (R09736, EC 2.1.1.163). Catalysed by demethylmenaquinone methyltransferase / 2-methoxy-6-polyprenyl-1,4-benzoquinol methylase: ACICU_00364.
  Phylloquinone => Phylloquinol. Phylloquinone + NADH + H+ <=> Phylloquinol + NAD+ (R03816, EC 1.6.5.2). Catalysed by NAD(P)H dehydrogenase (quinone): ACICU_03022; NAD(P)H dehydrogenase (quinone): ACICU_03232, ACICU_00796, ACICU_02975.
  Links 2-Polyprenyl-3-methyl-6-methoxy-1,4-benzoquinone and 2-Polyprenyl-3-methyl-5-hydroxy-6-methoxy-1,4-benzoquinone. 2-Polyprenyl-3-methyl-6-methoxy-1,4-benzoquinone + Reduced acceptor + Oxygen <=> 2-Polyprenyl-3-methyl-5-hydroxy-6-methoxy-1,4-benzoquinone + Acceptor + H2O (R08775, EC 1.14.13.-). Catalysed by 3-demethoxyubiquinol 3-hydroxylase: ACICU_02334.
  Menaquinone => Menaquinol. Menaquinone + H+ + NADH <=> Menaquinol + NAD+ (R02964, EC 1.6.5.2). Catalysed by NAD(P)H dehydrogenase (quinone): ACICU_03022; NAD(P)H dehydrogenase (quinone): ACICU_03232, ACICU_00796, ACICU_02975.
  3-(4-Hydroxyphenyl)pyruvate => Homogentisate. 3-(4-Hydroxyphenyl)pyruvate + Oxygen <=> Homogentisate + CO2 (R02521, EC 1.13.11.27). Catalysed by 4-hydroxyphenylpyruvate dioxygenase: ACICU_03614.
  2-Polyprenyl-6-methoxyphenol + Oxygen <=> 2-Polyprenyl-6-methoxy-1,4-benzoquinone + H2O (R08773, EC 1.14.13.-). Catalysed by 2-octaprenyl-6-methoxyphenol hydroxylase: ACICU_01080.
  2-Polyprenyl-6-methoxy-1,4-benzoquinone + S-Adenosyl-L-methionine <=> 2-Polyprenyl-3-methyl-6-methoxy-1,4-benzoquinone + S-Adenosyl-L-homocysteine (R08774). Catalysed by demethylmenaquinone methyltransferase / 2-methoxy-6-polyprenyl-1,4-benzoquinol methylase: ACICU_00364.

[Compounds on the reference map, across all species]
L-Tyrosine; 4-Hydroxybenzoate; p-Coumaroyl-CoA; Chorismate; Geranyl diphosphate; Geranylgeranyl diphosphate; Ubiquinol; trans-Cinnamate; Homogentisate; 4-Coumarate; Menaquinone; Isochorismate; 3-(4-Hydroxyphenyl)pyruvate; Phylloquinone; alpha-Tocopherol; gamma-Tocopherol; 2-Succinylbenzoate; 4-Hydroxybenzoyl-CoA; 2-Succinylbenzoyl-CoA; Phylloquinol; 1,4-Dihydroxy-2-naphthoate; (R)-3-(4-Hydroxyphenyl)lactate; 4-(beta-D-Glucosyloxy)benzoate; all-trans-Nonaprenyl diphosphate; Phytyl diphosphate; 2-Polyprenylphenol; (1R,6R)-6-Hydroxy-2-succinylcyclohexa-2,4-diene-1-carboxylate; Menaquinol; all-trans-Polyprenyl diphosphate; 4-Hydroxy-3-polyprenylbenzoate; Vitamin K1 epoxide; Spirodilactone; Geranylhydroquinone; 2-Phytyl-1,4-naphthoquinone; delta-Tocopherol; beta-Tocopherol; alpha-Tocotrienol; beta-Tocotrienol; gamma-Tocotrienol; delta-Tocotrienol; 1,4-Dihydroxy-2-naphthoyl-CoA; 2-Methyl-6-phytylquinol; 2,3-Dimethyl-5-phytylquinol; 2-Succinyl-5-enolpyruvyl-6-hydroxy-3-cyclohexene-1-carboxylate; Plastoquinol-9; Futalosine; Dehypoxanthine futalosine; Cyclic dehypoxanthine futalosine; 1,4-Dihydroxy-6-naphthoate; Shikonin; 2-Polyprenyl-6-hydroxyphenol; 2-Polyprenyl-6-methoxyphenol; 3,4-Dihydroxy-5-polyprenylbenzoate; 3-Methoxy-4-hydroxy-5-polyprenylbenzoate; 2-Methyl-6-solanyl-1,4-benzoquinol; Geranyl-hydroxybenzoate; 3''-Hydroxy-geranylhydroquinone; Deoxyshikonin; Dihydroechinofuran; Dihydroshikonofuran; Demethylmenaquinol; 2-Methoxy-6-all-trans-polyprenyl-1,4-benzoquinol; 5-Methoxy-2-methyl-3-(all-trans-polyprenyl)benzene-1,4-diol; 2,3-Epoxymenaquinone; 6-Geranylgeranyl-2-methylbenzene-1,4-diol; 6-Geranylgeranyl-2,3-dimethylbenzene-1,4-diol; 3-[(1-Carboxyvinyl)oxy]benzoate; 6-Amino-6-deoxyfutalosine; Demethylphylloquinol; 3-Demethylubiquinol; 2-Carboxy-1,4-naphthoquinone

Name of this pathway: Ubiquinone and other terpenoid-quinone biosynthesis - Acinetobacter baumannii ACICU
KEGG pathway abc00130
Class: Metabolism > Metabolism of cofactors and vitamins

Ubiquinone (UQ), also called coenzyme Q, and plastoquinone (PQ) are electron carriers in oxidative phosphorylation and photosynthesis, respectively. The quinoid nucleus of ubiquinone is derived from the shikimate pathway; 4-hydroxybenzoate is directly formed from chorismate in bacteria, while it can be formed from either chorismate or tyrosine in yeast. The following biosynthesis of terpenoid moiety involves reactions of prenylation, decarboxylation, and three hydroxylations alternating with three methylations. The order of these reactions are somewhat different between bacteria and yeast. Phylloquinone (vitamin K1), menaquinone (vitamin K2), and tocopherol (vitamin E) are fat-soluble vitamins. Phylloquinone is a compound present in all photosynthetic plants serving as a cofactor for photosystem I-mediated electron transport. Menaquinone is an obligatory component of the electron-transfer pathway in bacteria.

[Related pathways]
  Oxidative phosphorylation; Phenylalanine, tyrosine and tryptophan biosynthesis; Terpenoid backbone biosynthesis
